One subsystem of AGORA2 Salmonella enterica subsp enterica serovar Agona str 37 F 02, a genome-scale metabolic model of Salmonella enterica subsp enterica serovar Agona str 37 F 02, version 2.01: 23 reactions and 39 genes.

reaction | equation | compartment | EC | gene rule | PMID
aconitase (half-reaction A, Citrate hydro-lyase) | Citrate <-> cis-Aconitate + H2O | cytosol | 4.2.1.3 | SA37_RS08110 or (SA37_RS20910 and (WP_000099463.1 or SA37_RS20910)) | -
aconitase (half-reaction B, Isocitrate hydro-lyase) | cis-Aconitate + H2O <-> Isocitrate | cytosol | 4.2.1.3 | SA37_RS08110 or (SA37_RS20910 and (WP_000099463.1 or SA37_RS20910)) | -
isocitrate dehydrogenase NAD irreversible | Isocitrate + NAD+ -> 2-Oxoglutarate + CO2 + NADH | cytosol | - | - | -
2-oxoglutarate dehydrogenase | 2-Oxoglutarate + H+ + Thiamine diphosphate -> 3-Carboxy-1-hydroxypropyl-ThPP + CO2 | cytosol | 1.2.4.2 | 1265651.3.1527_12.peg or 1265651.3.1528_11.peg or 1265651.3.295_13.peg | -
3-Carboxy-1-hydroxypropyl-ThPP:lipoamide | 3-Carboxy-1-hydroxypropyl-ThPP + lipoamide <-> S-Succinyldihydrolipoamide + Thiamine diphosphate | cytosol | 1.2.4.2 | 1265651.3.1527_12.peg or 1265651.3.1528_11.peg or 1265651.3.295_13.peg | -
Isocitrate Dehydrogenase (NADP) | Isocitrate + NADP+ -> 2-Oxoglutarate + CO2 + NADPH | cytosol | 1.1.1.42 | 1265651.3.2268_7.peg | -
Isocitrate lyase | Isocitrate -> glyoxylate + Succinate | cytosol | 4.1.3.1 | 1265651.3.1375_41.peg | -
succinate dehydrogenase | FAD + Succinate -> FADH2 + Fumarate | cytosol | - | - | -
fumarate reductase | Fumarate + Menaquinol 8 -> Menaquinone 8 + Succinate | cytosol | 1.3.99.1 | 1265651.3.475_22.peg or 1265651.3.477_24.peg or 1265651.3.478_26.peg | -
succinate dehydrogenase (irreversible) (menaquinone8) | Menaquinone 8 + Succinate -> Fumarate + Menaquinol 8 | cytosol | - | 1265651.3.1531_33.peg or 1265651.3.1532_29.peg | -
fumarate reductase | 2-Demethylmenaquinol 8 + Fumarate -> 2-Demethylmenaquinone 8 + Succinate | cytosol | 1.3.99.1 | 1265651.3.475_22.peg or 1265651.3.477_24.peg or 1265651.3.478_26.peg | -
succinate dehydrogenase (irreversible) | Ubiquinone-8 + Succinate -> Fumarate + Ubiquinol-8 | cytosol | 1.3.5.2 | 1265651.3.1531_33.peg or 1265651.3.1532_29.peg | -
fumarate reductase | Fumarate + Ubiquinol-8 -> Ubiquinone-8 + Succinate | cytosol | 1.3.99.1 | - | -
succinyl-CoA synthetase (ADP-forming) | ATP + CoA + Succinate <-> ADP + phosphate + Succinyl-CoA | cytosol | 6.2.1.5 | 1265651.3.1525_20.peg or 1265651.3.1526_21.peg | -
succinyl-CoA:enzyme N6-(dihydrolipoyl)lysine S-succinyltransferase, irreversible | dihydrolipoamide + Succinyl-CoA -> S-Succinyldihydrolipoamide + CoA | cytosol | - | 1265651.3.1527_12.peg or 1265651.3.1528_11.peg or 1265651.3.295_13.peg | -
Fumarase | Fumarate + H2O <-> L-malate | cytosol | 4.2.1.2 | 1265651.3.434_34.peg or 1265651.3.435_36.peg or 1265651.3.492_36.peg or 1265651.3.840_35.peg | -
Malate Dehydrogenase | L-malate + NAD+ <-> H+ + NADH + Oxaloacetate | cytosol | 1.1.1.299, 1.1.1.37 | 1265651.3.1504_38.peg | -
ITP oxaloacetate carboxy lyase adding ITP phosphoenolpyruvate forming, irreversible | ITP(3-) + Oxaloacetate -> CO2 + IDP(3-) + Phosphoenolpyruvate | cytosol | - | WP_006494236.1 or SA37_RS27050 | -
Oxaloacetate synthase, reversible | Citrate + CoA + H+ <-> Acetyl-CoA + H2O + Oxaloacetate | cytosol | 2.3.3.1, 2.3.3.3, 4.1.3.7 | 1265651.3.1533.peg | -
phosphoenolpyruvate carboxykinase | ATP + Oxaloacetate -> ADP + CO2 + Phosphoenolpyruvate | cytosol | 4.1.1.49 | SA37_RS09820 | -
malic enzyme (NAD) | L-malate + NAD+ -> CO2 + NADH + Pyruvate | cytosol | 1.1.1.38 | SA37_RS21640 or WP_000450515.1 | -
Citrate Lyase | Citrate -> Acetate + Oxaloacetate | cytosol | 4.1.3.6 | (SA37_RS07625 or SA37_RS14210) or (SA37_RS14215 or SA37_RS07630) or (SA37_RS07620 or SA37_RS14205) | -
succinate dehyrdogenase | FADH2 + Ubiquinone-8 <-> FAD + Ubiquinol-8 | cytosol | 1.3.99.1 | ((SA37_RS13650 or SA37_RS08930) and (WP_000775561.1 or SA37_RS08925 or SA37_RS13655)) or SA37_RS13665 or SA37_RS13660 | -

Subsystem: Citric acid cycle